Valine, leucine and isoleucine degradation in Tropheryma whipplei str. Twist
Subsystem of Tropheryma whipplei str. Twist (ModelSEED/ProjectNotebooks), a genome-scale metabolic model of Tropheryma whipplei str. Twist. It holds 11 reactions and 3 genes.
The model file names no subsystems; reactions are grouped by the subsystem or pathway that their identifiers have in BiGG, VMH, KEGG or MetaCyc, so a group may be only a fragment of its pathway.

- Dihydrolipoamide + Isobutyryl-CoA <=> S-(2-Methylpropionyl)-dihydrolipoamide + CoA in the cytosol. 2-methylpropanoyl-CoA:enzyme N6-(dihydrolipoyl)lysine (EC 2.3.1.168), encoded by peg_503.
- Dihydrolipoamide + 2-Methylbutyryl-CoA <=> S-(2-Methylbutanoyl)-dihydrolipoamide-E + CoA in the cytosol. (S)-2-methylbutanoyl-CoA:enzyme N6-(dihydrolipoyl)lysine (EC 2.3.1.168), encoded by peg_503.
- 2-Methyl-1-hydroxybutyl-TPP + Lipoamide <=> TPP + S-(2-Methylbutanoyl)-dihydrolipoamide-E in the cytosol. rxn07435 (EC 1.2.4.4), encoded by GAP.
- 3-Methyl-1-hydroxybutyl-TPP + Lipoamide <=> S-(3-Methylbutanoyl)-dihydrolipoamide-E + TPP in the cytosol. rxn07433 (EC 1.2.4.4), encoded by GAP.
- TPP + H+ + 4MOP => 3-Methyl-1-hydroxybutyl-TPP + CO2 in the cytosol. rxn07432 (EC 1.2.4.4), encoded by GAP.
- TPP + H+ + 3MOP => 2-Methyl-1-hydroxybutyl-TPP + CO2 in the cytosol. rxn07434 (EC 1.2.4.4), encoded by GAP.
- Isovaleryl-CoA + Dihydrolipoamide <=> S-(3-Methylbutanoyl)-dihydrolipoamide-E + CoA in the cytosol. 3-methylbutanoyl-CoA:enzyme N6-(dihydrolipoyl)lysine (EC 2.3.1.168), encoded by peg_503.
- L-Valine + 2-Oxoglutarate <=> 3-Methyl-2-oxobutanoate + L-Glutamate in the cytosol. L-Valine:2-oxoglutarate aminotransferase (EC 2.6.1.42, 2.6.1.6), encoded by peg_208.
- 2-Oxoglutarate + L-Leucine <=> L-Glutamate + 4MOP in the cytosol. L-Leucine:2-oxoglutarate aminotransferase (EC 2.6.1.42, 2.6.1.6, 2.6.1.67), encoded by peg_208.
- 2-Oxoglutarate + L-Isoleucine <=> L-Glutamate + 3MOP in the cytosol. L-Isoleucine:2-oxoglutarate aminotransferase (EC 2.6.1.42), encoded by peg_208.
- L-Valine + NAD + H2O <=> NADH + 3-Methyl-2-oxobutanoate + NH3 + H+ in the cytosol. L-Valine:NAD+ oxidoreductase(deaminating) (EC 1.4.1.-, 1.4.1.23, 1.4.1.9), encoded by GAP.